kojibiose degradation in an organism or community that the file does not name
Subsystem of SGB_006 (petemeng/metagenomics-best-practices), a genome-scale metabolic model of an organism or community that the file does not name. It holds 3 reactions and 1 gene.

1. 2-alpha-D-glucosyl-D-glucose:phosphate beta-D-glucosyltransferase, EC 2.4.1.230
   Phosphate + 2-alpha-D-Glucosyl-D-glucose => D-Glucose + beta-D-Glucose 1-phosphate  (cytosol)
   Genes: SGB_006__k141_34916_1

2. 2-alpha-D-glucosyl-D-glucose:phosphate beta-D-glucosyltransferase, EC 2.4.1.230
   Phosphate + 2-alpha-D-Glucosyl-D-glucose => beta-D-Glucose + beta-D-Glucose 1-phosphate  (cytosol)
   Genes: SGB_006__k141_34916_1

3. 2-alpha-D-glucosyl-D-glucose:phosphate beta-D-glucosyltransferase, EC 2.4.1.230
   Phosphate + 2-alpha-D-Glucosyl-D-glucose => beta-D-Glucose 1-phosphate + ALPHA-D-GLUCOSE  (cytosol)
   Genes: SGB_006__k141_34916_1